Generated from BioCyc Pathway/Genome Database (SystemsBioinformatics/pub-data): oleate beta-oxidation
Organism: Lactiplantibacillus plantarum WCFS1
3 reactions and 1 gene.
The model file names no subsystems; reactions are grouped by the subsystem or pathway that their identifiers have in BiGG, VMH, KEGG or MetaCyc, so a group may be only a fragment of its pathway.

1. RXN-17775, EC 1.3.8.-
   oleoyl-CoA + an oxidized electron-transfer flavoprotein + H+ => (2E,9Z)-octadecenoyl-CoA + a reduced electron-transfer flavoprotein  (CCO-CYTOSOL)
   Genes: lp_0163

2. RXN-17783, EC 1.3.8.-
   (5Z)-tetradecenoyl-CoA + an oxidized electron-transfer flavoprotein + H+ => (2E,5Z)-tetradecenoyl-CoA + a reduced electron-transfer flavoprotein  (CCO-CYTOSOL)
   Genes: lp_0163

3. RXN-17779, EC 1.3.8.-
   (7Z)-hexadecenoyl-CoA + an oxidized electron-transfer flavoprotein + H+ => (2E,7Z)-hexadecenoyl-CoA + a reduced electron-transfer flavoprotein  (CCO-CYTOSOL)
   Genes: lp_0163